One subsystem of The Consensus Genome-Scale Metabolic Model of Yeast (hongzhonglu/digital_cell_course), a genome-scale metabolic model of Saccharomyces cerevisiae S288C: 6 reactions and 8 genes.

1. glutathione peroxidase, mitochondria
   2 glutathione + hydrogen peroxide -> glutathione disulfide + 2 H2O  (mitochondrion)
   Genes: GRX5
   Evidence: PMID 12138088
   Note: rxnDirection curated (PR #227)

2. hydrogen peroxide reductase (thioredoxin), EC 1.11.1.15
   H+ + hydrogen peroxide + TRX1 -> 2 H2O + TRX1 disulphide  (peroxisome)
   Genes: (TRX2 and AHP1) or (TRX1 and AHP1)
   Evidence: PMID 14640681
   Note: MetaNetX ID curated (PR #220) | model.S(608,437) curated (PR #222)

3. thioredoxin reductase (NADPH), EC 1.8.1.9
   NADPH + TRX1 disulphide -> NADP(+) + TRX1  (cytoplasm)
   Genes: (TRR1 and TRX2) or (TRR1 and TRX1) or TRR1
   Note: alternative MetaNetX ID MNXR137353 (PR #220) | model.S(601,796) curated (PR #222)

4. L-cysteinylglycine dipeptidase, EC 3.4.13.-
   H2O + L-cysteinylglycine <-> L-cysteine + L-glycine  (cytoplasm)
   Genes: DUG1
   Note: added after new annotation (PR #142)

5. Cys-Gly metallodipeptidase DUG1 (EC 3.4.13.-) (Deficient in utilization of glutathione protein 1) (GSH degradosomal complex subunit DUG1)
   H2O + R-S-Cysteinylglycine <-> L-glycine + S-Substituted L-cysteine  (cytoplasm)
   Genes: DUG1
   Note: added after new annotation (PR #142)

6. S-adenosylmethioninamine:cadaverine 3-aminopropyltransferase, EC 2.5.1.16
   S-adenosylmethioninamine + cadaverine -> 5'-S-methyl-5'-thioadenosine + H+ + aminopropylcadaverine  (cytoplasm)
   Genes: SPE3 or SPE4
   Note: New rxns from databases curation (PR #304)

Subsystem: Glutathione metabolism